GCF_964251365.1 (pascalaldo/bigg_models_data): Glycine and Serine Metabolism
Organism: an organism or community that the file does not name
9 reactions and 16 genes.
The model file names no subsystems; reactions are grouped by the subsystem or pathway that their identifiers have in BiGG, VMH, KEGG or MetaCyc, so a group may be only a fragment of its pathway.

1. D-serine dehydrogenase (DSERDHr)
   NADP+ + D-Serine ⇌ 2-Aminomalonate semialdehyde + H+ + NADPH  (cytosol)
   Genes: CLOINNGCF_964251365_11735

2. L-serine dehydrogenase (LSERDHr), EC 1.1.1.276
   NADP+ + L-Serine ⇌ 2-Aminomalonate semialdehyde + H+ + NADPH  (cytosol)
   Genes: CLOINNGCF_964251365_11735

3. Glycerate kinase (GLYCK2), EC 2.7.1.165, 2.7.1.31
   ATP + (R)-Glycerate → D-Glycerate 2-phosphate + ADP + H+  (cytosol)
   Genes: CLOINNGCF_964251365_09005

4. Homoserine dehydrogenase  NADH   irreversible (HSDxi), EC 1.1.1.3
   L-Aspartate 4-semialdehyde + H+ + NADH → L-Homoserine + NAD+  (cytosol)
   Genes: CLOINNGCF_964251365_16290

5. Phosphoglycerate dehydrogenase (PGCD), EC 1.1.1.95
   3-Phospho-D-glycerate + NAD+ → 3-Phosphohydroxypyruvate + H+ + NADH  (cytosol)
   Genes: CLOINNGCF_964251365_01980 or CLOINNGCF_964251365_02030 or CLOINNGCF_964251365_04380 or CLOINNGCF_964251365_05425 or CLOINNGCF_964251365_10225 or CLOINNGCF_964251365_12225 or CLOINNGCF_964251365_16115

6. Phosphoserine transaminase (PSERT), EC 2.6.1.52
   3-Phosphohydroxypyruvate + L-Glutamate → 2-Oxoglutarate + O-Phospho-L-serine  (cytosol)
   Genes: CLOINNGCF_964251365_04385

7. Phosphoserine phosphatase (L-serine) (PSP_L), EC 3.1.3.3
   H2O + O-Phospho-L-serine → Phosphate + L-Serine  (cytosol)
   Genes: CLOINNGCF_964251365_20760

8. Glycine hydroxymethyltransferase, reversible (GHMT2r), EC 2.1.2.1
   L-Serine + 5,6,7,8-Tetrahydrofolate ⇌ Glycine + H2O + 5,10-Methylenetetrahydrofolate  (cytosol)
   Genes: CLOINNGCF_964251365_02235

9. L-serine deaminase (SERD_L), EC 4.3.1.15, 4.3.1.17, 4.3.1.19
   L-Serine → Ammonium + Pyruvate  (cytosol)
   Genes: CLOINNGCF_964251365_12460 or CLOINNGCF_964251365_13965 or CLOINNGCF_964251365_14940